# Phenylalanine, tyrosine and tryptophan biosynthesis - Bradyrhizobium sp. Ash2021
KEGG pathway braa00400
Organism: Bradyrhizobium sp. Ash2021 (Prokaryotes > Bacteria > Alphaproteobacteria > Bradyrhizobium)
The steps and any description are KEGG's general ones. This genome's genes are matched to them by orthology.
Only part of this genome's gene assignments is listed here.
Class: Metabolism > Amino acid metabolism

Shikimate pathway, phosphoenolpyruvate + erythrose-4P => chorismate (module M00022, complete in this genome)
(1) Phosphoenolpyruvate + D-Erythrose 4-phosphate => 2-Dehydro-3-deoxy-D-arabino-heptonate 7-phosphate. Phosphoenolpyruvate + D-Erythrose 4-phosphate + H2O <=> 2-Dehydro-3-deoxy-D-arabino-heptonate 7-phosphate + Orthophosphate (R01826, EC 2.5.1.54). Catalysed by 3-deoxy-7-phosphoheptulonate synthase: NL528_18860, NL528_21280.
(2) 2-Dehydro-3-deoxy-D-arabino-heptonate 7-phosphate => 3-Dehydroquinate. 2-Dehydro-3-deoxy-D-arabino-heptonate 7-phosphate <=> 3-Dehydroquinate + Orthophosphate (R03083, EC 4.2.3.4). Catalysed by 3-dehydroquinate synthase: aroB (NL528_43820).
(3) 3-Dehydroquinate <=> 3-Dehydroshikimate. 3-Dehydroquinate <=> 3-Dehydroshikimate + H2O (R03084, EC 4.2.1.10). Catalysed by 3-dehydroquinate dehydratase II: aroQ (NL528_20880), NL528_44195.
(4) 3-Dehydroshikimate <=> Shikimate. Shikimate + NADP+ <=> 3-Dehydroshikimate + NADPH + H+ (R02413, EC 1.1.1.25). Catalysed by shikimate dehydrogenase: NL528_10710.
(5) Shikimate => Shikimate 3-phosphate. ATP + Shikimate <=> ADP + Shikimate 3-phosphate (R02412, EC 2.7.1.71). Catalysed by shikimate kinase: NL528_43825.
(6) Shikimate 3-phosphate <=> 5-O-(1-Carboxyvinyl)-3-phosphoshikimate. Phosphoenolpyruvate + Shikimate 3-phosphate <=> Orthophosphate + 5-O-(1-Carboxyvinyl)-3-phosphoshikimate (R03460, EC 2.5.1.19). Catalysed by 3-phosphoshikimate 1-carboxyvinyltransferase: aroA (NL528_00460).
(7) 5-O-(1-Carboxyvinyl)-3-phosphoshikimate => Chorismate. 5-O-(1-Carboxyvinyl)-3-phosphoshikimate <=> Chorismate + Orthophosphate (R01714, EC 4.2.3.5). Catalysed by chorismate synthase: aroC (NL528_13715).

Tryptophan biosynthesis, chorismate => tryptophan (module M00023, partly present)
(1) Chorismate => Anthranilate. Chorismate + Ammonia <=> Anthranilate + Pyruvate + H2O (R00985, EC 4.1.3.27). Catalysed by anthranilate synthase: NL528_12925. Alternatively: Chorismate + L-Glutamine <=> Anthranilate + Pyruvate + L-Glutamate (R00986, EC 4.1.3.27). Catalysed by anthranilate synthase: NL528_12925.
(2) Anthranilate <=> N-(5-Phospho-D-ribosyl)anthranilate. N-(5-Phospho-D-ribosyl)anthranilate + Diphosphate <=> Anthranilate + 5-Phospho-alpha-D-ribose 1-diphosphate (R01073, EC 2.4.2.18). Catalysed by anthranilate phosphoribosyltransferase: trpD (NL528_25275).
(3) N-(5-Phospho-D-ribosyl)anthranilate <=> 1-(2-Carboxyphenylamino)-1-deoxy-D-ribulose 5-phosphate. Reaction R03509.
(4) 1-(2-Carboxyphenylamino)-1-deoxy-D-ribulose 5-phosphate <=> Indoleglycerol phosphate. 1-(2-Carboxyphenylamino)-1-deoxy-D-ribulose 5-phosphate <=> Indoleglycerol phosphate + CO2 + H2O (R03508, EC 4.1.1.48). Catalysed by indole-3-glycerol phosphate synthase: trpC (NL528_25280).
(5) Indoleglycerol phosphate <=> L-Tryptophan. L-Serine + Indoleglycerol phosphate <=> L-Tryptophan + D-Glyceraldehyde 3-phosphate + H2O (R02722, EC 4.2.1.20). Catalysed by tryptophan synthase alpha chain: trpA (NL528_00410); tryptophan synthase beta chain: trpB (NL528_00420).

Further reactions
* Prephenate => Phenylpyruvate. Prephenate <=> Phenylpyruvate + H2O + CO2 (R01373, EC 4.2.1.51, 4.2.1.91). Catalysed by cyclohexadienyl dehydratase: NL528_23135; prephenate dehydratase: NL528_40955.
* Phenylpyruvate <=> L-Phenylalanine. L-Phenylalanine + 2-Oxoglutarate <=> Phenylpyruvate + L-Glutamate (R00694, EC 2.6.1.1, 2.6.1.9). Catalysed by aspartate aminotransferase: NL528_10685; histidinol-phosphate aminotransferase: NL528_06090, hisC (NL528_07185), NL528_27385.
* Prephenate <=> 3-(4-Hydroxyphenyl)pyruvate. Prephenate + NAD+ <=> 3-(4-Hydroxyphenyl)pyruvate + CO2 + NADH + H+ (R01728, EC 1.3.1.12). Catalysed by cyclohexadieny/prephenate dehydrogenase: NL528_07180.
* 3-(4-Hydroxyphenyl)pyruvate <=> L-Tyrosine. L-Tyrosine + 2-Oxoglutarate <=> 3-(4-Hydroxyphenyl)pyruvate + L-Glutamate (R00734, EC 2.6.1.1, 2.6.1.9). Catalysed by aspartate aminotransferase: NL528_10685; histidinol-phosphate aminotransferase: NL528_06090, hisC, NL528_27385.
* L-Arogenate => L-Tyrosine. L-Arogenate + NAD+ <=> L-Tyrosine + CO2 + NADH + H+ (R00732, EC 1.3.1.43). Catalysed by cyclohexadieny/prephenate dehydrogenase: NL528_07180.
* L-Arogenate => L-Phenylalanine. L-Arogenate <=> L-Phenylalanine + H2O + CO2 (R00691, EC 4.2.1.51, 4.2.1.91). Catalysed by cyclohexadienyl dehydratase: NL528_23135; prephenate dehydratase: NL528_40955.
* Shikimate <=> 3-Dehydroshikimate. Shikimate + PQQ <=> 3-Dehydroshikimate + PQQH2 (R02415, EC 1.1.5.8). Catalysed by quinate dehydrogenase (quinone): NL528_26435.
* Indoleglycerol phosphate <=> Indole. Indoleglycerol phosphate <=> Indole + D-Glyceraldehyde 3-phosphate (R02340, EC 4.2.1.20). Catalysed by tryptophan synthase alpha chain: trpA; tryptophan synthase beta chain: trpB.
* Indole => L-Tryptophan. L-Serine + Indole <=> L-Tryptophan + H2O (R00674, EC 4.2.1.20). Catalysed by tryptophan synthase alpha chain: trpA; tryptophan synthase beta chain: trpB.
* Quinate <=> 3-Dehydroquinate. Quinate + PQQ <=> PQQH2 + 3-Dehydroquinate (R01873, EC 1.1.5.8). Catalysed by quinate dehydrogenase (quinone): NL528_26435.

Modules complete in this genome
* Shikimate pathway, phosphoenolpyruvate + erythrose-4P => chorismate (M00022)
